The Consensus Genome-Scale Metabolic Model of Yeast (hongzhonglu/digital_cell_course): Transport [c, n]
Organism: Saccharomyces cerevisiae S288C
49 reactions.

- myo-inositol 1,3,4,5,6-pentakisphosphate [cytoplasm] ⇌ myo-inositol 1,3,4,5,6-pentakisphosphate [nucleus]. 1D-myo-inositol 1,3,4,5,6-pentakisphosphate diffusion, no gene assigned.
- 2-oxoglutarate [cytoplasm] ⇌ 2-oxoglutarate [nucleus]. 2-oxoglutarate transport, no gene assigned.
- acetate [cytoplasm] ⇌ acetate [nucleus]. acetate transport, no gene assigned.
- acetyl-CoA [cytoplasm] ⇌ acetyl-CoA [nucleus]. acetyl-CoA transport, no gene assigned.
- ADP [cytoplasm] ⇌ ADP [nucleus]. ADP transport, no gene assigned.
- AMP [nucleus] ⇌ AMP [cytoplasm]. AMP transport, no gene assigned.
- ATP [cytoplasm] ⇌ ATP [nucleus]. ATP diffusion, no gene assigned.
- bicarbonate [cytoplasm] ⇌ bicarbonate [nucleus]. bicarbonate transport, no gene assigned.
- CDP [cytoplasm] ⇌ CDP [nucleus]. CDP transport, no gene assigned.
- CO2 [nucleus] ⇌ CO2 [cytoplasm]. CO2 transport, no gene assigned.
- CoA [cytoplasm] ⇌ CoA [nucleus]. coenzyme A transport, no gene assigned.
- dADP [cytoplasm] ⇌ dADP [nucleus]. dADP transport, no gene assigned.
- dCDP [cytoplasm] ⇌ dCDP [nucleus]. dCDP transport, no gene assigned.
- deamido-NAD(+) [cytoplasm] ⇌ deamido-NAD(+) [nucleus]. deamino-NAD+ diffusion, no gene assigned.
- dGDP [cytoplasm] ⇌ dGDP [nucleus]. dGDP transport, no gene assigned.
- dUDP [cytoplasm] ⇌ dUDP [nucleus]. dUDP diffusion, no gene assigned.
- dUMP [cytoplasm] ⇌ dUMP [nucleus]. dUMP transport, no gene assigned.
- GDP [cytoplasm] ⇌ GDP [nucleus]. GDP transport, no gene assigned.
- H+ [cytoplasm] ⇌ H+ [nucleus]. H+ diffusion, no gene assigned.
- hydrogen peroxide [cytoplasm] ⇌ hydrogen peroxide [nucleus]. hydrogen peroxide transport, no gene assigned.
- myo-inositol hexakisphosphate [cytoplasm] ⇌ myo-inositol hexakisphosphate [nucleus]. inositol hexakisphosphate transport, no gene assigned.
- L-glutamate [cytoplasm] ⇌ L-glutamate [nucleus]. L-glutamate transport, no gene assigned.
- L-glutamine [cytoplasm] ⇌ L-glutamine [nucleus]. L-glutamine transport, no gene assigned.
- nicotinamide [cytoplasm] ⇌ nicotinamide [nucleus]. nicotinamide diffusion, no gene assigned.
- NMN [cytoplasm] ⇌ NMN [nucleus]. NMN transport, no gene assigned.
- UMP [cytoplasm] ⇌ UMP [nucleus]. UMP transport, no gene assigned.
- H2O [cytoplasm] ⇌ H2O [nucleus]. water diffusion, no gene assigned.
- 1-phosphatidyl-1D-myo-inositol 4,5-bisphosphate (1-16:0, 2-16:1) [nucleus] ⇌ 1-phosphatidyl-1D-myo-inositol 4,5-bisphosphate (1-16:0, 2-16:1) [cytoplasm]. 1-phosphatidyl-1D-myo-inositol 4,5-bisphosphate (1-16:0, 2-16:1) transport, nucleus-cytoplasm, no gene assigned.
- 1-phosphatidyl-1D-myo-inositol 4,5-bisphosphate (1-16:1, 2-16:1) [nucleus] ⇌ 1-phosphatidyl-1D-myo-inositol 4,5-bisphosphate (1-16:1, 2-16:1) [cytoplasm]. 1-phosphatidyl-1D-myo-inositol 4,5-bisphosphate (1-16:1, 2-16:1) transport, nucleus-cytoplasm, no gene assigned.
- 1-phosphatidyl-1D-myo-inositol 4,5-bisphosphate (1-18:0, 2-16:1) [nucleus] ⇌ 1-phosphatidyl-1D-myo-inositol 4,5-bisphosphate (1-18:0, 2-16:1) [cytoplasm]. 1-phosphatidyl-1D-myo-inositol 4,5-bisphosphate (1-18:0, 2-16:1) transport, nucleus-cytoplasm, no gene assigned.
- 1-phosphatidyl-1D-myo-inositol 4,5-bisphosphate (1-18:1, 2-16:1) [nucleus] ⇌ 1-phosphatidyl-1D-myo-inositol 4,5-bisphosphate (1-18:1, 2-16:1) [cytoplasm]. 1-phosphatidyl-1D-myo-inositol 4,5-bisphosphate (1-18:1, 2-16:1) transport, nucleus-cytoplasm, no gene assigned.
- 1-phosphatidyl-1D-myo-inositol 4,5-bisphosphate (1-16:0, 2-18:1) [nucleus] ⇌ 1-phosphatidyl-1D-myo-inositol 4,5-bisphosphate (1-16:0, 2-18:1) [cytoplasm]. 1-phosphatidyl-1D-myo-inositol 4,5-bisphosphate (1-16:0, 2-18:1) transport, nucleus-cytoplasm, no gene assigned.
- 1-phosphatidyl-1D-myo-inositol 4,5-bisphosphate (1-16:1, 2-18:1) [nucleus] ⇌ 1-phosphatidyl-1D-myo-inositol 4,5-bisphosphate (1-16:1, 2-18:1) [cytoplasm]. 1-phosphatidyl-1D-myo-inositol 4,5-bisphosphate (1-16:1, 2-18:1) transport, nucleus-cytoplasm, no gene assigned.
- 1-phosphatidyl-1D-myo-inositol 4,5-bisphosphate (1-18:0, 2-18:1) [nucleus] ⇌ 1-phosphatidyl-1D-myo-inositol 4,5-bisphosphate (1-18:0, 2-18:1) [cytoplasm]. 1-phosphatidyl-1D-myo-inositol 4,5-bisphosphate (1-18:0, 2-18:1) transport, nucleus-cytoplasm, no gene assigned.
- 1-phosphatidyl-1D-myo-inositol 4,5-bisphosphate (1-18:1, 2-18:1) [nucleus] ⇌ 1-phosphatidyl-1D-myo-inositol 4,5-bisphosphate (1-18:1, 2-18:1) [cytoplasm]. 1-phosphatidyl-1D-myo-inositol 4,5-bisphosphate (1-18:1, 2-18:1) transport, nucleus-cytoplasm, no gene assigned.
- diglyceride (1-16:0, 2-16:1) [nucleus] ⇌ diglyceride (1-16:0, 2-16:1) [cytoplasm]. diglyceride (1-16:0, 2-16:1) transport, nucleus-cytoplasm, no gene assigned.
- diglyceride (1-16:1, 2-16:1) [nucleus] ⇌ diglyceride (1-16:1, 2-16:1) [cytoplasm]. diglyceride (1-16:1, 2-16:1) transport, nucleus-cytoplasm, no gene assigned.
- diglyceride (1-18:0, 2-16:1) [nucleus] ⇌ diglyceride (1-18:0, 2-16:1) [cytoplasm]. diglyceride (1-18:0, 2-16:1) transport, nucleus-cytoplasm, no gene assigned.
- diglyceride (1-18:1, 2-16:1) [nucleus] ⇌ diglyceride (1-18:1, 2-16:1) [cytoplasm]. diglyceride (1-18:1, 2-16:1) transport, nucleus-cytoplasm, no gene assigned.
- diglyceride (1-16:0, 2-18:1) [nucleus] ⇌ diglyceride (1-16:0, 2-18:1) [cytoplasm]. diglyceride (1-16:0, 2-18:1) transport, nucleus-cytoplasm, no gene assigned.
- diglyceride (1-16:1, 2-18:1) [nucleus] ⇌ diglyceride (1-16:1, 2-18:1) [cytoplasm]. diglyceride (1-16:1, 2-18:1) transport, nucleus-cytoplasm, no gene assigned.
- diglyceride (1-18:0, 2-18:1) [nucleus] ⇌ diglyceride (1-18:0, 2-18:1) [cytoplasm]. diglyceride (1-18:0, 2-18:1) transport, nucleus-cytoplasm, no gene assigned.
- diglyceride (1-18:1, 2-18:1) [nucleus] ⇌ diglyceride (1-18:1, 2-18:1) [cytoplasm]. diglyceride (1-18:1, 2-18:1) transport, nucleus-cytoplasm, no gene assigned.
- ADP-ribose [cytoplasm] ⇌ ADP-ribose [nucleus]. ADP-ribose transport, no gene assigned. added after Gapfilling (PR #185); unknown transporter
- UDP [cytoplasm] ⇌ UDP [nucleus]. UDP transport, no gene assigned. added after Gapfilling (PR #185); unknown transporter
- TRX1 disulphide [cytoplasm] ⇌ TRX1 disulphide [nucleus]. TRX1 disulphide transport, no gene assigned. added after Gapfilling (PR #185); seed:rxn13406; unknown transporter
- (R)-acetoin [cytoplasm] + H+ [cytoplasm] ⇌ H+ [nucleus] + (R)-acetoin [nucleus]. (R)-acetoin transport, no gene assigned. added after Gapfilling (PR #185); unknown transporter
- S-adenosyl-L-methionine [cytoplasm] ⇌ S-adenosyl-L-methionine [nucleus]. S-adenosyl-L-methionine transport, no gene assigned. added after Gapfilling (PR #185); seed:rxn09784;unknown transporter
- H+ [cytoplasm] + polyphosphate [cytoplasm] ⇌ H+ [nucleus] + polyphosphate [nucleus]. polyphosphate transport, c-n, no gene assigned. Volatile esters and polyphosphate curation (PR #337)